One subsystem of C_leptum (behzadk/ParaGEM), a genome-scale metabolic model of an organism or community that the file does not name: 3 reactions and 1 gene.
The model file names no subsystems; reactions are grouped by the subsystem or pathway that their identifiers have in BiGG, VMH, KEGG or MetaCyc, so a group may be only a fragment of its pathway.

1. Fatty acid  CoA ligase  hexadecanoate, EC 6.2.1.3
   ATP + CoA + Hexadecanoate (n-C16:0) → AMP + Palmitoyl-CoA (n-C16:0CoA) + Diphosphate  (cytosol)
   Genes: EDO60945_1

2. Fatty acid  CoA ligase  hexadecenoate
   ATP + CoA + Hexadecenoate (n-C16:1) → AMP + Hexadecenoyl-CoA (n-C16:1CoA) + Diphosphate  (cytosol)
   Genes: EDO60945_1

3. Fatty acid  CoA ligase  octadecenoate
   ATP + CoA + Octadecenoate (n-C18:1) → AMP + Octadecenoyl-CoA (n-C18:1CoA) + Diphosphate  (cytosol)
   Genes: EDO60945_1

Subsystem: Fatty acid activation